A KEGG organism pathway
Organism: Escherichia coli K-12 MDS42 (Prokaryotes > Bacteria > Enterobacteria > Escherichia)
Projected from a reference pathway through KEGG orthologs, so not all of it need apply to this organism.

Genes
rnc (ECMDS42_2112): RNase III [K03685; EC 3.1.26.3]
orn (ECMDS42_3604): oligoribonuclease [K13288; EC 3.1.-.-]

Name of this pathway: Ribosome biogenesis in eukaryotes - Escherichia coli K-12 MDS42
KEGG pathway ecok03008
Class: Genetic Information Processing > Translation
